One subsystem of Lactobacillus crispatus strain UMNLC22 (Tjmoutinho/Lactobacillus), a genome-scale metabolic model of Lactobacillus crispatus: 4 reactions and 3 genes.
The model file names no subsystems; reactions are grouped by the subsystem or pathway that their identifiers have in BiGG, VMH, KEGG or MetaCyc, so a group may be only a fragment of its pathway.

- H+ + L-Tyrosine → CO2 + Tyramine in the cytosol. L-tyrosine carboxy-lyase (tyramine-forming) (EC 4.1.1.25, 4.1.1.28), encoded by 47770__SBML_DOTVSBML_DOT__peg_._1968.
- H+ + L-Dopa ⇌ CO2 + Dopamine in the cytosol. 3,4-Dihydroxy-L-phenylalanine carboxy-lyase (EC 4.1.1.25, 4.1.1.28), encoded by 47770__SBML_DOTVSBML_DOT__peg_._1968.
- O2 + 2 p-hydroxyphenylpyruvate ⇌ 2 CO2 + 2 4-Hydroxyphenylacetate in the cytosol. 4-Hydroxyphenylpyruvate:oxygen oxidoreductase (decarboxylating) (EC 1.2.3.13), encoded by 47770__SBML_DOTVSBML_DOT__peg_._1224.
- NAD + 3,4-Dihydroxyphenylethyleneglycol ⇌ NADH + H+ + 3,4-Dihydroxymandelaldehyde in the cytosol. 3,4-Dihydroxyphenylethyleneglycol:NAD+ oxidoreductase (EC 1.1.1.1), encoded by 47770__SBML_DOTVSBML_DOT__peg_._320.

Subsystem: Tyrosine metabolism